Pathway: One carbon pool by folate - Shigella flexneri 301 (serotype 2a)
KEGG pathway sfl00670
Organism: Shigella flexneri 301 (serotype 2a) (Prokaryotes > Bacteria > Enterobacteria > Shigella)
Derived from the reference map by orthology, which does not show that the pathway is active here.
Class: Metabolism > Metabolism of cofactors and vitamins

C1-unit interconversion, prokaryotes (module M00140, partly present)
(1) Tetrahydrofolate <=> 5,10-Methylenetetrahydrofolate. 5,10-Methylenetetrahydrofolate + Glycine + H2O <=> Tetrahydrofolate + L-Serine (R00945, EC 2.1.2.1). Catalysed by glycine hydroxymethyltransferase: glyA (SF2598).
(2) 5,10-Methylenetetrahydrofolate <=> 5,10-Methenyltetrahydrofolate. 5,10-Methylenetetrahydrofolate + NADP+ <=> 5,10-Methenyltetrahydrofolate + NADPH (R01220, EC 1.5.1.5). Catalysed by methylenetetrahydrofolate dehydrogenase (NADP+) / methenyltetrahydrofolate cyclohydrolase: folD (SF0460).
(3) 5,10-Methenyltetrahydrofolate <=> 10-Formyltetrahydrofolate. 5,10-Methenyltetrahydrofolate + H2O <=> 10-Formyltetrahydrofolate + H+ (R01655, EC 3.5.4.9). Catalysed by methylenetetrahydrofolate dehydrogenase (NADP+) / methenyltetrahydrofolate cyclohydrolase: folD.
(4) 10-Formyltetrahydrofolate <=> Tetrahydrofolate. Reaction R00943. No gene is listed for this step.

Further reactions
- L-Methionine => S-Adenosyl-L-methionine. Orthophosphate + Diphosphate + S-Adenosyl-L-methionine <=> ATP + L-Methionine + H2O (R00177, EC 2.5.1.6). Catalysed by S-adenosylmethionine synthetase: metK (SF2933).
- 5-Methyltetrahydrofolate <=> Tetrahydrofolate. 5-Methyltetrahydrofolate + L-Homocysteine <=> Tetrahydrofolate + L-Methionine (R00946, EC 2.1.1.13). Catalysed by 5-methyltetrahydrofolate--homocysteine methyltransferase: metH (SF4085).
- Tetrahydrofolate <=> 5,10-Methylenetetrahydrofolate. [Protein]-S8-aminomethyldihydrolipoyllysine + Tetrahydrofolate <=> Dihydrolipoylprotein + 5,10-Methylenetetrahydrofolate + Ammonia (R04125, EC 2.1.2.10). Catalysed by glycine cleavage system T protein (aminomethyltransferase): gcvT (SF2891).
- 5,10-Methylenetetrahydrofolate <=> Dihydrofolate. dUMP + 5,10-Methylenetetrahydrofolate <=> Dihydrofolate + dTMP (R02101, EC 2.1.1.45). Catalysed by thymidylate synthase: thyA (SF2837).
- Dihydrofolate <=> Tetrahydrofolate. Tetrahydrofolate + NAD+ <=> Dihydrofolate + NADH + H+ (R00936, EC 1.5.1.3). Catalysed by dihydrofolate reductase: folA (SF0045); dihydromonapterin reductase / dihydrofolate reductase: ydgB (SF1627).
- Dihydrofolate <=> Tetrahydrofolate. Tetrahydrofolate + NADP+ <=> Dihydrofolate + NADPH + H+ (R00939, EC 1.5.1.3). Catalysed by dihydrofolate reductase: folA; dihydromonapterin reductase / dihydrofolate reductase: ydgB.
- 5,10-Methylenetetrahydrofolate => 5-Methyltetrahydrofolate. 5-Methyltetrahydrofolate + NAD+ <=> 5,10-Methylenetetrahydrofolate + NADH + H+ (R07168, EC 1.5.1.54). Catalysed by methylenetetrahydrofolate reductase (NADH): metF (SF4019).
- 5,10-Methenyltetrahydrofolate => Folinic acid. Folinic acid <=> 5,10-Methenyltetrahydrofolate + H2O (R02300, EC 2.1.2.10). Catalysed by glycine cleavage system T protein (aminomethyltransferase): gcvT.
- Folinic acid => 5,10-Methenyltetrahydrofolate. ATP + Folinic acid + H+ <=> ADP + Orthophosphate + 5,10-Methenyltetrahydrofolate (R02301, EC 6.3.3.2). Catalysed by 5-formyltetrahydrofolate cyclo-ligase: ygfA (SF2897).
- 5,10-Methenyltetrahydrofolate => Tetrahydrofolate. 5'-Phosphoribosylglycinamide + 5,10-Methenyltetrahydrofolate + H2O <=> 5'-Phosphoribosyl-N-formylglycinamide + Tetrahydrofolate (R04326, EC 2.1.2.2). Catalysed by phosphoribosylglycinamide formyltransferase 1: purN (SF2544).
- 10-Formyltetrahydrofolate => Tetrahydrofolate. 10-Formyltetrahydrofolate + H2O <=> Formate + Tetrahydrofolate (R00944, EC 3.5.1.10). Catalysed by formyltetrahydrofolate deformylase: purU (SF1232).
- 10-Formyltetrahydrofolate <=> Tetrahydrofolate. 10-Formyltetrahydrofolate + 5'-Phosphoribosylglycinamide <=> Tetrahydrofolate + 5'-Phosphoribosyl-N-formylglycinamide (R04325, EC 2.1.2.2). Catalysed by phosphoribosylglycinamide formyltransferase 1: purN.
- 10-Formyltetrahydrofolate <=> Tetrahydrofolate. 10-Formyltetrahydrofolate + 1-(5'-Phosphoribosyl)-5-amino-4-imidazolecarboxamide <=> Tetrahydrofolate + 1-(5'-Phosphoribosyl)-5-formamido-4-imidazolecarboxamide (R04560, EC 2.1.2.3). Catalysed by phosphoribosylaminoimidazolecarboxamide formyltransferase / IMP cyclohydrolase: purH (SF4078).
- Folate => Tetrahydrofolate. Tetrahydrofolate + 2 NAD+ <=> Folate + 2 NADH + 2 H+ (R00937, EC 1.5.1.3). Catalysed by dihydrofolate reductase: folA.
- Folate => Tetrahydrofolate. Tetrahydrofolate + 2 NADP+ <=> Folate + 2 NADPH + 2 H+ (R00940, EC 1.5.1.3). Catalysed by dihydrofolate reductase: folA.
- Folate <=> Dihydrofolate. Dihydrofolate + NAD+ <=> Folate + NADH + H+ (R02235, EC 1.5.1.3). Catalysed by dihydrofolate reductase: folA.
- Folate <=> Dihydrofolate. Dihydrofolate + NADP+ <=> Folate + NADPH + H+ (R02236, EC 1.5.1.3). Catalysed by dihydrofolate reductase: folA.

Other genes on the map
- gcvP (SF2889): glycine dehydrogenase [K00281; EC 1.4.4.2]
- lpdA (SF0113): dihydrolipoamide dehydrogenase [K00382; EC 1.8.1.4]
- gcvH (SF2890): glycine cleavage system protein H [K02437]

Modules complete in this genome
- Tetrahydrofolate biosynthesis, GTP => THF (M00126)
- Glycine cleavage system (M00621)
